Thiamine metabolism in Escherichia coli STEC 7v
Subsystem of AGORA2 Escherichia coli STEC 7v, a genome-scale metabolic model of Escherichia coli STEC 7v, version 2.01. It holds 14 reactions and 14 genes.

reaction | equation | compartment | EC | gene rule | PMID
AHMMPS: 4-amino-5-hydroxymethyl-2-methylpyrimidine synthetase | 5-amino-1-(5-phospho-D-ribosyl)imidazole + H2O → 4-Amino-5-hydroxymethyl-2-methylpyrimidine + glycolaldehyde + 0.5 O2 + phosphate | cytosol | - | ECSTEC7V_RS23645 | -
HMPK1: hydroxymethylpyrimidine kinase (ATP) | 4-Amino-5-hydroxymethyl-2-methylpyrimidine + ATP → 4-Amino-2-methyl-5-phosphomethylpyrimidine + ADP + H+ | cytosol | 2.7.1.49 | ECSTEC7V_RS12540 | -
PMPK: phosphomethylpyrimidine kinase | 4-Amino-2-methyl-5-phosphomethylpyrimidine + ATP → 2-Methyl-4-amino-5-hydroxymethylpyrimidine diphosphate + ADP | cytosol | 2.7.4.7 | 754082.3.2434_18.peg | -
TMPPP: thiamine-phosphate diphosphorylase | 2-Methyl-4-amino-5-hydroxymethylpyrimidine diphosphate + 4-Methyl-5-(2-phosphoethyl)-thiazole + H+ → Diphosphate + Thiamin monophosphate | cytosol | 2.5.1.3 | ECSTEC7V_RS23640 | -
THMP: Thiamin Phosphatase | H2O + Thiamin monophosphate → phosphate + Thiamin | cytosol | 3.1.3.1, 3.1.3.100, 3.1.3.2 | - | -
TMK: thiamine kinase | ATP + Thiamin → ADP + H+ + Thiamin monophosphate | cytosol | 2.7.1.89 | ECSTEC7V_RS09110 | -
TMPK: thiamine-phosphate kinase | ATP + Thiamin monophosphate → ADP + Thiamine diphosphate | cytosol | 2.7.4.16 | ECSTEC7V_RS02555 | -
TMPPP_1: Thiamine-phosphate diphosphorylase | 2-Methyl-4-amino-5-hydroxymethylpyrimidine diphosphate + 4-Methyl-5-[2-(phosphonooxy)ethyl]-1,3-thiazole-2-carboxylate + 2 H+ ⇌ CO2 + Diphosphate + Thiamin monophosphate | cytosol | - | 754082.3.4581_5.peg | -
AMPMS2: 4-amino-2-methyl-5-phosphomethylpyrimidine synthetase | 5-amino-1-(5-phospho-D-ribosyl)imidazole + H2O + NAD+ → 4-Amino-2-methyl-5-phosphomethylpyrimidine + 2 Formate + 3 H+ + NADH | cytosol | - | - | -
AMPMS3: 4-amino-2-methyl-5-phosphomethylpyrimidine synthetase | 5-amino-1-(5-phospho-D-ribosyl)imidazole + S-Adenosyl-L-methionine → 4-Amino-2-methyl-5-phosphomethylpyrimidine + carbon monoxide + 5-Deoxyadenosine + Formate + 2 H+ + L-methionine | cytosol | - | 754082.3.4582_16.peg | -
HETZK: hydroxyethylthiazole kinase | 4-Methyl-5-(2-hydroxyethyl)-thiazole + ATP → 4-Methyl-5-(2-phosphoethyl)-thiazole + ADP + H+ | cytosol | 2.7.1.50 | ECSTEC7V_RS12545 | -
THII: tRNA uracil 4-sulfurtransferase | Adenylyl-[ThiS protein] + S-sulfanylcysteine-[IscS protein] + NADPH ⇌ AMP + HS-[IscS protein] + NADP+ + Thiocarboxy-[ThiS protein] | cytosol | - | 754082.3.519_20.peg | -
DXYTST: Thiazole synthase | 1-deoxy-D-xylulose 5-phosphate + Iminoglycine + Thiocarboxy-[ThiS protein] ⇌ 2-[(2R,5Z)-2-Carboxy-4-methylthiazol-5(2H)-ylidene]ethyl phosphate + 2 H2O + H+ + [ThiS protein] | cytosol | - | 754082.3.4578.peg | -
THZPSN: thiazole phosphate synthesis | ATP + L-cysteine + 1-deoxy-D-xylulose 5-phosphate + L-tyrosine → 4-Hydroxy-benzyl alcohol + 4-Methyl-5-(2-phosphoethyl)-thiazole + L-alanine + AMP + CO2 + H2O + H+ + Diphosphate | cytosol | - | ECSTEC7V_RS23625 and unknown genes and ECSTEC7V_RS23635 and unknown gene and ECSTEC7V_RS23630 | -

Genes: ECSTEC7V_RS23645, 754082.3.4582_16.peg, 754082.3.4578.peg, ECSTEC7V_RS12545, ECSTEC7V_RS12540, 754082.3.2434_18.peg, 754082.3.519_20.peg, ECSTEC7V_RS23625, ECSTEC7V_RS23635, ECSTEC7V_RS23630, ECSTEC7V_RS09110, ECSTEC7V_RS02555, ECSTEC7V_RS23640, 754082.3.4581_5.peg